One subsystem of Path2Models BMID000000141361, a genome-scale metabolic model of Escherichia fergusonii (strain ATCC 35469 / DSM 13698 / CDC 0568-73): 1 reaction and 2 genes.
The model assigns no subsystems; reactions are grouped by the KEGG pathway of their KEGG reaction, so a group may be only a fragment of its pathway. Arrows are two-way because the pipeline did not curate directions.

1. R05506, EC 2.3.1.-, 2.3.1.16
   CoA + 3-oxo-3-phenylpropionyl-CoA ⇌ acetyl-CoA(4-) + benzoyl-CoA  (intracellular)
   Genes: EFER_0822 or EFER_3636

Genes: EFER_0822, EFER_3636

Subsystem: Ethylbenzene degradation